Cholesterol biosynthesis 1 (Bloch pathway) in Homo sapiens
Subsystem of blankName (saracardoso/Metabolic_Models), a genome-scale metabolic model of Homo sapiens. It holds 27 reactions and 21 genes.

reaction | equation | compartment | EC | gene rule | PMID
MAR01440 | 2 H+ + HMG-CoA + 2 NADPH -> (R)-mevalonate + CoA + 2 NADP+ | cytosol | 1.1.1.34 | HMGCR | 10698924, 11108725, 12454262, 3745272, 3883347
MAR01445 | (R)-mevalonate + ATP -> (R)-5-phosphomevalonate + ADP + H+ | cytosol | 2.7.1.36 | MVK | 1377680, 14730012, 11108725, 11111075, 12121718, 14730012, 17180682, 7904598
MAR01448 | (R)-5-diphosphomevalonate + ADP <-> (R)-5-phosphomevalonate + ATP | cytosol | 2.7.4.2 | PMVK | 16519518, 14729858, 10191291, 11108725, 12121718, 14729858, 17180682, 8663599
MAR01454 | isopentenyl-pPP -> dimethylallyl-PP | cytosol | 5.3.3.2 | IDI1 or IDI2 | 8806705, 11108725, 12121718, 17180682, 8806705
MAR01465 | PPi + presqualene-PP <-> 2 farnesyl-PP | cytosol | 2.5.1.21 | FDFT1 | 10896663, 11108725, 1527001, 17180682, 7864626, 8509416
MAR01467 | H+ + NADPH + presqualene-PP -> NADP+ + PPi + squalene | cytosol | 2.5.1.21 | FDFT1 | 10896663, 10449533, 1527001, 7864626, 8509416
MAR01470 | H+ + NADPH + O2 + squalene -> H2O + NADP+ + squalene 2,3-oxide | cytosol | 1.14.13.132 | SQLE | 10666321, 10484604, 10666321, 11108725, 7946524, 8993542
MAR01473 | squalene 2,3-oxide -> lanosterol | cytosol | 5.4.99.7 | LSS | 8593458, 5918048, 10484604, 11108725, 7639730, 7946524, 8993542
MAR01477 | H+ + lanosterol + NADPH + O2 -> 4,4-dimethyl-14alpha-hydroxymethyl-5alpha-cholesta-8,24-dien-3beta-ol + H2O + NADP+ | cytosol | 1.14.13.70 | CYP51A1 | - Closed in the default model.
MAR01478 | 4,4-dimethyl-14alpha-hydroxymethyl-5alpha-cholesta-8,24-dien-3beta-ol + H+ + NADPH + O2 -> 4,4-dimethyl-14alpha-formyl-5alpha-cholesta-8,24-dien-3beta-ol + 2 H2O + NADP+ | cytosol | 1.14.13.70 | CYP51A1 | - Closed in the default model.
MAR01479 | 4,4-dimethyl-14alpha-formyl-5alpha-cholesta-8,24-dien-3beta-ol + NADPH + O2 -> 4,4-dimethyl-5alpha-cholesta-8,14,24-trien-3beta-ol + formate + H2O + NADP+ | cytosol | 1.14.13.70 | CYP51A1 | 11111101 Closed in the default model.
MAR01484 | 4,4-dimethyl-5alpha-cholesta-8,14,24-trien-3beta-ol + H+ + NADPH -> 14-demethyllanosterol + NADP+ | cytosol | 1.3.1.70 | LBR or TM7SF2 | 16784888, 11969204, 7946524
MAR01490 | 14-demethyllanosterol + H+ + NADPH + O2 -> 4alpha-hydroxymethyl-4beta-methyl-5alpha-cholesta-8,24-dien-3beta-ol + H2O + NADP+ | cytosol | 1.14.13.72 | MSMO1 or FAXDC2 | -
MAR01493 | 4alpha-hydroxymethyl-4beta-methyl-5alpha-cholesta-8,24-dien-3beta-ol + H+ + NADPH + O2 -> 4alpha-formyl-4beta-methyl-5alpha-cholesta-8,24-dien-3beta-ol + 2 H2O + NADP+ | cytosol | 1.14.13.72 | MSMO1 or FAXDC2 | -
MAR01494 | 4alpha-formyl-4beta-methyl-5alpha-cholesta-8,24-dien-3beta-ol + H+ + NADPH + O2 -> 4alpha-carboxy-4beta-methyl-5alpha-cholesta-8,24-dien-3beta-ol + H2O + NADP+ | cytosol | 1.14.13.72 | MSMO1 or FAXDC2 | -
MAR01495 | 4alpha-carboxy-4beta-methyl-5alpha-cholesta-8,24-dien-3beta-ol + NADP+ -> 3-keto-4-methylzymosterol + CO2 + H+ + NADPH | cytosol | 1.1.1.170 | NSDHL or MAGEA2B or MAGEA2 | 10369263, 11969204, 12837764, 14506130, 7946524 Closed in the default model.
MAR01500 | 3-keto-4-methylzymosterol + 3 H+ + NADP+ <-> 4alpha-methylzymosterol + NADPH | cytosol | 1.1.1.270 | HSD17B7 | 11969204, 10544267, 12732193, 12829805
MAR01502 | 4alpha-methylzymosterol + H+ + NADPH + O2 -> 4alpha-hydroxymethyl-5alpha-cholesta-8,24-dien-3beta-ol + H2O + NADP+ | cytosol | 1.14.13.72 | MSMO1 or FAXDC2 | -
MAR01503 | 4alpha-hydroxymethyl-5alpha-cholesta-8,24-dien-3beta-ol + H+ + NADPH + O2 -> 4alpha-formyl-5alpha-cholesta-8,24-dien-3beta-ol + 2 H2O + NADP+ | cytosol | 1.14.13.72 | MSMO1 or FAXDC2 | -
MAR01504 | 4alpha-formyl-5alpha-cholesta-8,24-dien-3beta-ol + H+ + NADPH + O2 -> 4alpha-carboxy-5alpha-cholesta-8,24-dien-3beta-ol + H2O + NADP+ | cytosol | 1.14.13.72 | MSMO1 or FAXDC2 | -
MAR01505 | 4alpha-carboxy-5alpha-cholesta-8,24-dien-3beta-ol + NADP+ -> 5alpha-cholesta-8,24-dien-3-one + CO2 + H+ + NADPH | cytosol | 1.1.1.170 | NSDHL | 14506130
MAR01509 | 5alpha-cholesta-8,24-dien-3-one + H+ + NADPH -> NADP+ + zymosterol | cytosol | 1.1.1.270 | HSD17B7 | 11969204
MAR01512 | zymosterol -> 5alpha-cholesta-7,24-dien-3beta-ol | cytosol | 5.3.3.5 | EBP | 10391218, 10391219, 12133002, 2422166, 7946524
MAR01516 | 5alpha-cholesta-7,24-dien-3beta-ol + H+ + NADPH + O2 -> 7-dehydrodesmosterol + 2 H2O + NADP+ | cytosol | 1.14.21.6 | SC5D | 12189593, 12812989, 11969204
MAR01519 | 7-dehydrodesmosterol + H+ + NADPH -> desmosterol + NADP+ | cytosol | 1.3.1.21 | DHCR7 | 9465114, 15670717, 9465114, 11111101
MAR01526 | desmosterol + H+ + NADPH -> cholesterol + NADP+ | cytosol | 1.3.1.72 | DHCR24 | 11519011, 15670717, 7946524, 9465114
MAR01496 | 4alpha-carboxy-4beta-methyl-5alpha-cholesta-8,24-dien-3beta-ol + NAD+ -> 3-keto-4-methylzymosterol + CO2 + H+ + NADH | cytosol | 1.1.1.170 | NSDHL | 14506130, 10369263, 11969204, 12837764, 14506130, 7946524